ccme_p (ZOROLOLO/Chroococcidiopsis_GEM): 2,4,6-trichlorophenol degradation
Organism: an organism or community that the file does not name
3 reactions and 3 genes.

reaction | equation | compartment | EC | gene rule | PMID
rxn02141_c0: 3-oxoadipate:NAD+ oxidoreductase | H+ + NADH + Maleylacetate → NAD + 3-Oxoadipate | cytosol | 1.3.1.32 | NZ_CP083761_1_3811 or NZ_CP083761_1_3982 or NZ_CP083761_1_847 | -
rxn02142_c0: 3-oxoadipate:NADP+ oxidoreductase | H+ + NADPH + Maleylacetate → NADP + 3-Oxoadipate | cytosol | 1.3.1.32 | NZ_CP083761_1_3811 or NZ_CP083761_1_3982 or NZ_CP083761_1_847 | -
rxn16086_c0: maleylacetate reductase | H+ + NADH + 5-Methylmaleylacetate → NAD + 2-Methyl-3-oxoadipate | cytosol | 1.3.1.32 | NZ_CP083761_1_3811 or NZ_CP083761_1_3982 or NZ_CP083761_1_847 | -

Genes: NZ_CP083761_1_3811, NZ_CP083761_1_3982, NZ_CP083761_1_847